Fructose and mannose metabolism in an organism or community that the file does not name
Subsystem of gimme_rna_output (diCenzo-GC/Tn-Core), a genome-scale metabolic model of an organism or community that the file does not name. It holds 3 reactions and 3 genes.
The model file names no subsystems; reactions are grouped by the subsystem or pathway that their identifiers have in BiGG, VMH, KEGG or MetaCyc, so a group may be only a fragment of its pathway.

1. ATP:L-rhamnulose 1-phosphotransferase, EC 2.7.1.5
   ATP + L-Rhamnulose → ADP + L-Rhamnulose 1-phosphate  (cytosol)
   Genes: smb20489
   Note: PROTEIN_ASSOCIATION:smb20489;KEGG_RID:R03014;PROTEIN_CLASS:2.7.1.5

2. L-Rhamnulose-1-phosphate lactaldehyde-lyase, EC 4.1.2.19
   L-Rhamnulose 1-phosphate → Glycerone-phosphate + L-Lactaldehyde  (cytosol)
   Genes: smc02322 and smc02322
   Note: PROTEIN_ASSOCIATION:(smc02322 and smc02322);KEGG_RID:R02263;PROTEIN_CLASS:4.1.2.19

3. ATP:L-rhamnulose 1-phosphotransferase, EC 2.7.1.5
   ATP + L-Rhamnulose → ADP + L-Rhamnulose 1-phosphate  (cytosol)
   Genes: smc03003
   Note: PROTEIN_ASSOCIATION:rhaK;PROTEIN_CLASS:2.7.1.5

Genes: smb20489, smc02322, smc03003